One subsystem of Gut microbiome atlas model msp_0909, a genome-scale metabolic model of [Clostridium] sp. CAG:768 (metagenomic species pangenome msp_0909): 4 reactions.
The model file names no subsystems; reactions are grouped by the subsystem or pathway that their identifiers have in BiGG, VMH, KEGG or MetaCyc, so a group may be only a fragment of its pathway.

1. 3alpha,7alpha-Dihydroxy-5beta-cholestane:NAD+ oxidoreductase, EC 1.1.1.50, 1.1.1.53
   NADH + H+ + 7alpha-Hydroxy-5beta-cholestan-3-one => NAD + 5beta-Cholestane-3alpha,7alpha-diol  (cytosol)

2. 3alpha,7alpha-Dihydroxy-5beta-cholestane:NADP+ oxidoreductase, EC 1.1.1.50, 1.1.1.53
   NADPH + H+ + 7alpha-Hydroxy-5beta-cholestan-3-one => NADP + 5beta-Cholestane-3alpha,7alpha-diol  (cytosol)

3. 3alpha,7alpha,12alpha-Trihydroxy-5beta-cholestane:NAD+, EC 1.1.1.50, 1.1.1.53
   NADH + H+ + 7alpha,12alpha-Dihydroxy-5beta-cholestan-3-one => NAD + 3alpha,7alpha,12alpha-Trihydroxycoprostane  (cytosol)

4. 3alpha,7alpha,12alpha-Trihydroxy-5beta-cholestane:NADP+, EC 1.1.1.50, 1.1.1.53
   NADPH + H+ + 7alpha,12alpha-Dihydroxy-5beta-cholestan-3-one => NADP + 3alpha,7alpha,12alpha-Trihydroxycoprostane  (cytosol)

Subsystem: Primary bile acid biosynthesis